# Amino sugar and nucleotide sugar metabolism - Serratia sp. UGAL515B_01
KEGG pathway seru00520
Organism: Serratia sp. UGAL515B_01 (Prokaryotes > Bacteria > Enterobacteria > Serratia)
Projected from a reference pathway through KEGG orthologs, so not all of it need apply to this organism.
Only part of this genome's gene assignments is listed here.
Class: Metabolism > Glycan biosynthesis and metabolism

UDP-MurNAc biosynthesis, Fru-6P => UDP-MurNAc (module M00995, complete in this genome)
1. D-Fructose 6-phosphate => D-Glucosamine 6-phosphate. L-Glutamine + D-Fructose 6-phosphate <=> L-Glutamate + D-Glucosamine 6-phosphate (R00768, EC 2.6.1.16). Catalysed by glutamine---fructose-6-phosphate transaminase (isomerizing): glmS (OK023_17390).
2. D-Glucosamine 6-phosphate <=> alpha-D-Glucosamine 1-phosphate. Reaction R02060.
3. alpha-D-Glucosamine 1-phosphate => N-Acetyl-alpha-D-glucosamine 1-phosphate. Acetyl-CoA + alpha-D-Glucosamine 1-phosphate <=> CoA + N-Acetyl-alpha-D-glucosamine 1-phosphate (R05332, EC 2.3.1.157). Catalysed by bifunctional UDP-N-acetylglucosamine pyrophosphorylase / glucosamine-1-phosphate N-acetyltransferase: glmU (OK023_17380).
4. N-Acetyl-alpha-D-glucosamine 1-phosphate => UDP-N-acetyl-alpha-D-glucosamine. UTP + N-Acetyl-alpha-D-glucosamine 1-phosphate <=> Diphosphate + UDP-N-acetyl-alpha-D-glucosamine (R00416, EC 2.7.7.23). Catalysed by bifunctional UDP-N-acetylglucosamine pyrophosphorylase / glucosamine-1-phosphate N-acetyltransferase: glmU.
5. UDP-N-acetyl-alpha-D-glucosamine => UDP-N-acetyl-3-(1-carboxyvinyl)-D-glucosamine. Phosphoenolpyruvate + UDP-N-acetyl-alpha-D-glucosamine <=> UDP-N-acetyl-3-(1-carboxyvinyl)-D-glucosamine + Orthophosphate (R00660, EC 2.5.1.7). Catalysed by UDP-N-acetylglucosamine 1-carboxyvinyltransferase: murA (OK023_15240).
6. UDP-N-acetyl-3-(1-carboxyvinyl)-D-glucosamine => UDP-N-acetylmuramate. Reaction R03191 or R03192.

UDP-Glc biosynthesis, Glc => UDP-Glc (module M00549, complete in this genome)
1. alpha-D-Glucose => alpha-D-Glucose 6-phosphate. ATP + alpha-D-Glucose <=> ADP + alpha-D-Glucose 6-phosphate (R01786, EC 2.7.1.2). Catalysed by glucokinase: glk (OK023_10605).
2. alpha-D-Glucose 6-phosphate <=> D-Glucose 1-phosphate. D-Glucose 1-phosphate <=> alpha-D-Glucose 6-phosphate (R00959, EC 5.4.2.2). Catalysed by phosphoglucomutase: pgm (OK023_12545).
3. D-Glucose 1-phosphate <=> UDP-glucose. Reaction R00289.

Further reactions
- 1,6-Anhydro-N-acetyl-beta-muramate => N-Acetylmuramic acid 6-phosphate. ATP + 1,6-Anhydro-N-acetyl-beta-muramate + H2O <=> ADP + N-Acetylmuramic acid 6-phosphate (R12755, EC 2.7.1.170). Catalysed by anhydro-N-acetylmuramic acid kinase: anmK (OK023_08985).
- N-Acetyl-D-glucosamine => N-Acetyl-D-glucosamine 6-phosphate. ATP + N-Acetyl-D-glucosamine <=> ADP + N-Acetyl-D-glucosamine 6-phosphate (R01201, EC 2.7.1.59). Catalysed by N-acetylglucosamine kinase: nagK (OK023_07545).
- alpha-D-Galactose => alpha-D-Galactose 1-phosphate. ATP + alpha-D-Galactose <=> ADP + alpha-D-Galactose 1-phosphate (R01092, EC 2.7.1.6). Catalysed by galactokinase: galK (OK023_12300).
- UDP-glucose <=> UDP-alpha-D-galactose (R00291, EC 5.1.3.2). Catalysed by UDP-glucose 4-epimerase: galE (OK023_03430), galE (OK023_05530).
- UDP-N-acetyl-alpha-D-glucosamine <=> UDP-N-acetyl-D-mannosamine (R00420, EC 5.1.3.14). Catalysed by UDP-N-acetylglucosamine 2-epimerase (non-hydrolysing): wecB (OK023_18350).
- N-Acetyl-D-glucosamine 6-phosphate => D-Glucosamine 6-phosphate. N-Acetyl-D-glucosamine 6-phosphate + H2O <=> D-Glucosamine 6-phosphate + Acetate (R02059, EC 3.5.1.25). Catalysed by N-acetylglucosamine-6-phosphate deacetylase: nagA (OK023_12595).
- N-Acetyl-D-glucosamine => N-Acetyl-D-glucosamine 6-phosphate. Protein N(pi)-phospho-L-histidine + N-Acetyl-D-glucosamine <=> Protein histidine + N-Acetyl-D-glucosamine 6-phosphate (R05199, EC 2.7.1.193). Catalysed by sugar PTS system EIIA component: crr (OK023_10780); N-acetylglucosamine PTS system EIICBA or EIICB component: nagE (OK023_12585).
- Chitobiose => N-Acetyl-D-glucosamine. Chitobiose + H2O <=> 2 N-Acetyl-D-glucosamine (R00022, EC 3.2.1.52). Catalysed by beta-N-acetylhexosaminidase: nagZ (OK023_07500).
- N-Acetylmuramic acid 6-phosphate <=> N-Acetyl-D-glucosamine 6-phosphate. (R)-Lactate + N-Acetyl-D-glucosamine 6-phosphate <=> N-Acetylmuramic acid 6-phosphate + H2O (R08555, EC 4.2.1.126). Catalysed by N-acetylmuramic acid 6-phosphate etherase: murQ (OK023_13490).
- N-Acetylmuramate => N-Acetylmuramic acid 6-phosphate. N-Acetylmuramate + Protein N(pi)-phospho-L-histidine <=> N-Acetylmuramic acid 6-phosphate + Protein histidine (R08559, EC 2.7.1.192). Catalysed by sugar PTS system EIIA component: crr; N-acetylmuramic acid PTS system EIICB component: murP (OK023_13485).
- alpha-D-Glucose 6-phosphate <=> beta-D-Fructose 6-phosphate (R02740, EC 5.3.1.9). Catalysed by glucose-6-phosphate isomerase: pgi (OK023_15790).
- alpha-D-Glucose 6-phosphate <=> D-Fructose 6-phosphate (R13199, EC 5.3.1.9). Catalysed by glucose-6-phosphate isomerase: pgi.
- D-Glucose 1-phosphate <=> ADP-glucose. ATP + D-Glucose 1-phosphate <=> Diphosphate + ADP-glucose (R00948, EC 2.7.7.27). Catalysed by glucose-1-phosphate adenylyltransferase: glgC (OK023_00510), glgC (OK023_16570).
- D-Fructose => D-Fructose 6-phosphate. ATP + D-Fructose <=> ADP + D-Fructose 6-phosphate (R00760, EC 2.7.1.4). Catalysed by fructokinase: mak (OK023_13435).
- D-Glucose => alpha-D-Glucose 6-phosphate. Protein N(pi)-phospho-L-histidine + D-Glucose <=> Protein histidine + alpha-D-Glucose 6-phosphate (R02738, EC 2.7.1.199). Catalysed by sugar PTS system EIIA component: crr; glucose PTS system EIICB or EIICBA component: ptsG (OK023_06835); maltose/glucose PTS system EIICB component: malX (OK023_08215).

Modules complete in this genome
- UDP-Glc biosynthesis, Glc => UDP-Glc (M00549)
- UDP-Gal biosynthesis, Gal => UDP-Gal (M00554)
- UDP-GlcNAc biosynthesis, prokaryotes, Fru-6P => UDP-GlcNAc (M00909)
- UDP-MurNAc biosynthesis, Fru-6P => UDP-MurNAc (M00995)
